Path2Models BMID000000141156: Lipoic acid metabolism
Organism: Escherichia coli (strain SE11)
6 reactions and 4 genes.
The model assigns no subsystems; reactions are grouped by the KEGG pathway of their KEGG reaction, so a group may be only a fragment of its pathway. Arrows are two-way because the pipeline did not curate directions.

1. R07771, EC 2.7.7.63
   AMP + a [lipoyl-carrier protein] N6-lipoyl-L-lysine <=> lipoyl-AMP(1-) + apoprotein  (intracellular)
   Genes: ECSE_4661

2. ATP:lipoate adenylyltransferase, EC 2.7.7.63
   H(+) + lipoate + ATP <=> diphosphate(3-) + lipoyl-AMP(1-)  (intracellular)
   Genes: ECSE_4661 or MetaCyc_GHUU_4764_MONOMER

3. lipoyl-[acp]:protein N6-lipoyltransferase, EC 2.3.1.181
   holo-[acyl-carrier protein] + a [lipoyl-carrier protein] N6-lipoyl-L-lysine <=> Lipoyl-[acp] + apoprotein  (intracellular)
   Genes: ECSE_0697

4. octanoyl-[acp]:sulfur sulfurtransferase, EC 2.8.1.8
   2 5'-deoxyadenosine + 2 L-methionine zwitterion + Lipoyl-[acp] <=> 2 S-adenosyl-L-methionine + 2 a sulfur acceptor + octanoyl-[acyl-carrier protein]  (intracellular)
   Genes: ECSE_0695

5. protein N6-(octanoyl)lysine:sulfur sulfurtransferase, EC 2.8.1.8
   2 5'-deoxyadenosine + 2 L-methionine zwitterion + a [lipoyl-carrier protein] N6-lipoyl-L-lysine <=> 2 S-adenosyl-L-methionine + Protein N6-(octanoyl)lysine + 2 a sulfur acceptor  (intracellular)
   Genes: ECSE_0695

6. octanoyl-[acp]:protein N6-octanoyltransferase, EC 2.3.1.181
   apoprotein + octanoyl-[acyl-carrier protein] <=> Protein N6-(octanoyl)lysine + holo-[acyl-carrier protein]  (intracellular)
   Genes: ECSE_0697

Genes: ECSE_0695, ECSE_0697, ECSE_4661, MetaCyc_GHUU_4764_MONOMER